# Lysine degradation - Paenibacillus sp. FSL R5-0912
KEGG pathway paeq00310
Organism: Paenibacillus sp. FSL R5-0912 (Prokaryotes > Bacteria > Bacilli > Paenibacillus)
Projected from a reference pathway through KEGG orthologs, so not all of it need apply to this organism.
Class: Metabolism > Amino acid metabolism

[Reactions]
- Acetoacetyl-CoA => Acetyl-CoA. 2 Acetyl-CoA <=> CoA + Acetoacetyl-CoA (R00238, EC 2.3.1.9). Catalysed by acetyl-CoA C-acetyltransferase: R50912_20735.
- [Dihydrolipoyllysine-residue succinyltransferase] S-glutaryldihydrolipoyllysine => Glutaryl-CoA. Glutaryl-CoA + Enzyme N6-(dihydrolipoyl)lysine <=> CoA + [Dihydrolipoyllysine-residue succinyltransferase] S-glutaryldihydrolipoyllysine (R02571, EC 2.3.1.61). Catalysed by 2-oxoglutarate dehydrogenase E2 component (dihydrolipoamide succinyltransferase): R50912_02065.
- Enzyme N6-(dihydrolipoyl)lysine => Enzyme N6-(lipoyl)lysine. Enzyme N6-(dihydrolipoyl)lysine + NAD+ <=> Enzyme N6-(lipoyl)lysine + NADH + H+ (R07618, EC 1.8.1.4). Catalysed by dihydrolipoyl dehydrogenase: R50912_18825, R50912_22625.
- 4-Trimethylammoniobutanal => 4-Trimethylammoniobutanoate. 4-Trimethylammoniobutanal + NAD+ + H2O <=> 4-Trimethylammoniobutanoate + NADH + H+ (R03283, EC 1.2.1.3). Catalysed by aldehyde dehydrogenase (NAD+): R50912_32580.
